Metabolic pathways - Klebsiella planticola (part 7 of 10)
KEGG pathway rpln01100
Organism: Klebsiella planticola (Prokaryotes > Bacteria > Enterobacteria > Klebsiella)
Genes are placed on KEGG's reference pathway by orthology. The organism may not use every step.

## Further reactions
  Propanoyl-CoA <=> 2-Methylacetoacetyl-CoA. Propanoyl-CoA + Acetyl-CoA <=> CoA + 2-Methylacetoacetyl-CoA (R00927, EC 2.3.1.16). Catalysed by acetyl-CoA acyltransferase: B1209_07005, B1209_25850.
  2,5-Dichloro-4-oxohex-2-enedioate <=> 2,5-Dichloro-carboxymethylenebut-2-en-4-olide. 2,5-Dichloro-carboxymethylenebut-2-en-4-olide + H2O <=> 2,5-Dichloro-4-oxohex-2-enedioate (R06835, EC 3.1.1.45). Catalysed by carboxymethylenebutenolidase: B1209_03480.
  Fumarate <=> L-Aspartate. L-Aspartate <=> Fumarate + Ammonia (R00490, EC 4.3.1.1). Catalysed by aspartate ammonia-lyase: B1209_24855.
  L-Glutamate <=> L-Glutamine. L-Glutamine + H2O <=> L-Glutamate + Ammonia (R00256, EC 3.5.1.2, 6.3.5.5). Catalysed by glutaminase: B1209_13065; carbamoyl-phosphate synthase large subunit: carB; carbamoyl-phosphate synthase small subunit: B1209_23005.
  2-Oxoglutaramate <=> 2-Oxoglutarate. 2-Oxoglutaramate + H2O <=> 2-Oxoglutarate + Ammonia (R00269, EC 3.5.1.3). Catalysed by omega-amidase: B1209_21950.
  L-Glutamate <=> D-Glutamate (R00260, EC 5.1.1.3). Catalysed by glutamate racemase: B1209_26250.
  2-Oxoglutarate <=> L-Glutamate. 2 L-Glutamate + NADP+ <=> L-Glutamine + 2-Oxoglutarate + NADPH + H+ (R00114, EC 1.4.1.13). Catalysed by glutamate synthase (NADPH) large chain: B1209_02545; glutamate synthase (NADPH) small chain: B1209_02540.
  L-Glutamate <=> (S)-1-Pyrroline-5-carboxylate. (S)-1-Pyrroline-5-carboxylate + NAD+ + 2 H2O <=> L-Glutamate + NADH + H+ (R00707, EC 1.2.1.88). Catalysed by RHH-type transcriptional regulator, proline utilization regulon repressor / proline dehydrogenase / delta 1-pyrroline-5-carboxylate dehydrogenase: putA.
  2-Oxoglutarate <=> L-Glutamate. L-Glutamate + NAD+ + H2O <=> 2-Oxoglutarate + Ammonia + NADH + H+ (R00243, EC 1.4.1.3). Catalysed by glutamate dehydrogenase (NAD(P)+): B1209_08685, B1209_14565.
  Glyoxylate <=> Glycolate. Glycolate + NADP+ <=> Glyoxylate + NADPH + H+ (R00465, EC 1.1.1.79). Catalysed by glyoxylate/hydroxypyruvate/2-ketogluconate reductase: B1209_00935; glyoxylate/hydroxypyruvate reductase: B1209_05785, B1209_16970.
  (4R)-4-Hydroxy-2-oxoglutarate <=> L-erythro-4-Hydroxyglutamate. L-erythro-4-Hydroxyglutamate + 2-Oxoglutarate <=> (4R)-4-Hydroxy-2-oxoglutarate + L-Glutamate (R05052, EC 2.6.1.1). Catalysed by aspartate aminotransferase: B1209_08715; aspartate aminotransferase: B1209_17920.
  L-erythro-4-Hydroxyglutamate <=> L-1-Pyrroline-3-hydroxy-5-carboxylate. L-1-Pyrroline-3-hydroxy-5-carboxylate + NAD+ + 2 H2O <=> L-erythro-4-Hydroxyglutamate + NADH + H+ (R04444, EC 1.2.1.88). Catalysed by RHH-type transcriptional regulator, proline utilization regulon repressor / proline dehydrogenase / delta 1-pyrroline-5-carboxylate dehydrogenase: putA.
  L-erythro-4-Hydroxyglutamate <=> L-1-Pyrroline-3-hydroxy-5-carboxylate. L-1-Pyrroline-3-hydroxy-5-carboxylate + NADP+ + 2 H2O <=> L-erythro-4-Hydroxyglutamate + NADPH + H+ (R04445, EC 1.2.1.88). Catalysed by RHH-type transcriptional regulator, proline utilization regulon repressor / proline dehydrogenase / delta 1-pyrroline-5-carboxylate dehydrogenase: putA.
  L-erythro-4-Hydroxyglutamate <=> L-4-Hydroxyglutamate semialdehyde. L-erythro-4-Hydroxyglutamate + NADH + H+ <=> L-4-Hydroxyglutamate semialdehyde + NAD+ + H2O (R05051, EC 1.2.1.88). Catalysed by RHH-type transcriptional regulator, proline utilization regulon repressor / proline dehydrogenase / delta 1-pyrroline-5-carboxylate dehydrogenase: putA.
  Glycolaldehyde <=> Glycolate. Glycolaldehyde + NAD+ + H2O <=> Glycolate + NADH + H+ (R01333, EC 1.2.1.21). Catalysed by lactaldehyde dehydrogenase / glycolaldehyde dehydrogenase: B1209_14525.
  Pyridoxine <=> Pyridoxine phosphate. ATP + Pyridoxine <=> ADP + Pyridoxine phosphate (R01909, EC 2.7.1.35). Catalysed by pyridoxine kinase: pdxK (B1209_06665), B1209_11720.
  Pyridoxine <=> Pyridoxine phosphate. Pyridoxine + Orthophosphate <=> Pyridoxine phosphate + H2O (R01911, EC 3.1.3.74). Catalysed by sugar-phosphatase / pyridoxal phosphatase: B1209_25940.
  Glycine <=> L-2-Amino-3-oxobutanoic acid. Acetyl-CoA + Glycine <=> CoA + L-2-Amino-3-oxobutanoic acid (R00371, EC 2.3.1.29). Catalysed by glycine C-acetyltransferase: B1209_00685.
  Glycine <=> L-Threonine. L-Threonine <=> Glycine + Acetaldehyde (R00751, EC 4.1.2.48). Catalysed by threonine aldolase: B1209_18190.
  L-Threonine <=> L-2-Amino-3-oxobutanoic acid. L-Threonine + NAD+ <=> L-2-Amino-3-oxobutanoic acid + NADH + H+ (R01465, EC 1.1.1.103). Catalysed by threonine 3-dehydrogenase: B1209_00690.
  Ammonia <=> Carbamoyl phosphate. ATP + Ammonia + HCO3- <=> ADP + Carbamoyl phosphate + H2O (R00150, EC 2.7.2.2). Catalysed by carbamate kinase: B1209_11455.
  Carbamoyl phosphate + Oxamate <=> Oxalureate. Carbamoyl phosphate + Oxamate <=> Orthophosphate + Oxalureate (R02937, EC 2.1.3.5). Catalysed by oxamate carbamoyltransferase: B1209_17575.
  Pyruvate <=> (S)-Lactate. (S)-Lactate + 2 Ferricytochrome c <=> Pyruvate + 2 Ferrocytochrome c + 2 H+ (R00196, EC 1.1.2.3). Catalysed by L-lactate dehydrogenase (cytochrome): lldD (B1209_00745).
  Acetate <=> Acetyl adenylate. ATP + Acetate <=> Diphosphate + Acetyl adenylate (R00316, EC 6.2.1.1). Catalysed by acetyl-CoA synthetase: B1209_25175.
  Acetyl adenylate <=> Acetyl-CoA. Acetyl adenylate + CoA <=> AMP + Acetyl-CoA (R00236, EC 6.2.1.1). Catalysed by acetyl-CoA synthetase: B1209_25175.
  Acetaldehyde <=> Phosphonoacetaldehyde. Phosphonoacetaldehyde + H2O <=> Acetaldehyde + Orthophosphate (R00747, EC 3.11.1.1). Catalysed by phosphonoacetaldehyde hydrolase: B1209_00215.
  Methylphosphonate <=> alpha-D-Ribose 1-methylphosphonate 5-triphosphate. ATP + Methylphosphonate <=> alpha-D-Ribose 1-methylphosphonate 5-triphosphate + Adenine (R10185, EC 2.7.8.37). Catalysed by alpha-D-ribose 1-methylphosphonate 5-triphosphate synthase subunit PhnL: B1209_25060; alpha-D-ribose 1-methylphosphonate 5-triphosphate synthase subunit PhnI: B1209_25045; alpha-D-ribose 1-methylphosphonate 5-triphosphate synthase subunit PhnH: B1209_25040; alpha-D-ribose 1-methylphosphonate 5-triphosphate synthase subunit PhnG: B1209_25035.
  alpha-D-Ribose 1-methylphosphonate 5-triphosphate <=> alpha-D-Ribose 1-methylphosphonate 5-phosphate. alpha-D-Ribose 1-methylphosphonate 5-triphosphate + H2O <=> alpha-D-Ribose 1-methylphosphonate 5-phosphate + Diphosphate (R10186, EC 3.6.1.63). Catalysed by alpha-D-ribose 1-methylphosphonate 5-triphosphate diphosphatase: B1209_25065.
  alpha-D-Ribose 1-methylphosphonate 5-phosphate <=> alpha-D-Ribose 1,2-cyclic phosphate 5-phosphate. alpha-D-Ribose 1-methylphosphonate 5-phosphate + S-Adenosyl-L-methionine + Reduced acceptor <=> alpha-D-Ribose 1,2-cyclic phosphate 5-phosphate + Methane + L-Methionine + 5'-Deoxyadenosine + Acceptor (R10204, EC 4.7.1.1). Catalysed by alpha-D-ribose 1-methylphosphonate 5-phosphate C-P lyase: B1209_25050.
  alpha-D-Ribose 1,2-cyclic phosphate 5-phosphate <=> D-Ribose 1,5-bisphosphate. alpha-D-Ribose 1,2-cyclic phosphate 5-phosphate + H2O <=> D-Ribose 1,5-bisphosphate (R10205, EC 3.1.4.55). Catalysed by phosphoribosyl 1,2-cyclic phosphate phosphodiesterase: B1209_25080.
  D-Ribose 1,5-bisphosphate <=> 5-Phospho-alpha-D-ribose 1-diphosphate. D-Ribose 1,5-bisphosphate + ATP <=> 5-Phospho-alpha-D-ribose 1-diphosphate + ADP (R06836, EC 2.7.4.23). Catalysed by ribose 1,5-bisphosphokinase: B1209_25070.
  (S)-Lactate <=> Lactoyl-CoA. Lactoyl-CoA + Propanoate <=> (S)-Lactate + Propanoyl-CoA (R01449, EC 2.8.3.1). Catalysed by propionate CoA-transferase: B1209_08600.
  Methylglyoxal <=> Pyruvate. Methylglyoxal + NAD+ + H2O <=> Pyruvate + NADH + H+ (R00203, EC 1.2.1.22). Catalysed by lactaldehyde dehydrogenase / glycolaldehyde dehydrogenase: B1209_14525.
  Acetyl phosphate <=> Acetate. Acetyl phosphate + H2O <=> Acetate + Orthophosphate (R00317, EC 3.6.1.7). Catalysed by acylphosphatase: B1209_17745.
  Pyruvate <=> Acetyl-CoA. Acetyl-CoA + Formate <=> CoA + Pyruvate (R00212, EC 2.3.1.54). Catalysed by formate C-acetyltransferase: B1209_09940, B1209_18045.
  Pyruvate <=> (S)-Lactate. (S)-Lactate + NAD+ <=> Pyruvate + NADH + H+ (R00703, EC 1.1.1.27). Catalysed by L-lactate dehydrogenase: B1209_13045.
  Pyruvate <=> (R)-Lactate. (R)-Lactate + NAD+ <=> Pyruvate + NADH + H+ (R00704, EC 1.1.1.28). Catalysed by D-lactate dehydrogenase (quinone): B1209_07920; D-lactate dehydrogenase: B1209_14745.
  Pyruvate <=> L-Cysteine. L-Cysteine + H2O <=> Hydrogen sulfide + Pyruvate + Ammonia (R00782, EC 4.4.1.1, 4.4.1.13, 4.4.1.28). Catalysed by cystathionine gamma-lyase: B1209_03570; cysteine-S-conjugate beta-lyase: B1209_03450, B1209_23590; cysteine-S-conjugate beta-lyase: B1209_11835; L-cysteine desulfidase: B1209_21110.
  L-Cystine <=> Thiocysteine. L-Cystine + H2O <=> Pyruvate + Ammonia + Thiocysteine (R02408, EC 4.4.1.1, 4.4.1.13). Catalysed by cystathionine gamma-lyase: B1209_03570; cysteine-S-conjugate beta-lyase: B1209_03450, B1209_23590; cysteine-S-conjugate beta-lyase: B1209_11835.
  L-Cysteate <=> 3-Sulfopyruvate. L-Cysteate + 2-Oxoglutarate <=> 3-Sulfopyruvate + L-Glutamate (R02433, EC 2.6.1.1). Catalysed by aspartate aminotransferase: B1209_08715; aspartate aminotransferase: B1209_17920.
  D-Alanine <=> D-Alanyl-D-alanine. ATP + 2 D-Alanine <=> ADP + Orthophosphate + D-Alanyl-D-alanine (R01150, EC 6.3.2.4). Catalysed by D-alanine-D-alanine ligase: B1209_21575, ddl (B1209_22700).
  Pyruvate <=> Mercaptopyruvate. Mercaptopyruvate + Thioredoxin <=> Hydrogen sulfide + Pyruvate + Thioredoxin disulfide (R03105, EC 2.8.1.2). Catalysed by thiosulfate/3-mercaptopyruvate sulfurtransferase: B1209_06315.
  L-Cysteine <=> D-Cysteine (R00903, EC 5.1.1.10). Catalysed by amino-acid racemase: B1209_04640.
  D-Cysteine <=> Pyruvate. D-Cysteine + H2O <=> Hydrogen sulfide + Ammonia + Pyruvate (R01874, EC 4.4.1.15). Catalysed by D-cysteine desulfhydrase: B1209_09010.
  Pyruvate <=> Acetate. Pyruvate + Ubiquinone + H2O <=> Acetate + Ubiquinol + CO2 (R03145, EC 1.2.5.1). Catalysed by pyruvate dehydrogenase (quinone): B1209_18185.
  3-Sulfinylpyruvate <=> 3-Sulfino-L-alanine. 3-Sulfino-L-alanine + 2-Oxoglutarate <=> 3-Sulfinylpyruvate + L-Glutamate (R02619, EC 2.6.1.1). Catalysed by aspartate aminotransferase: B1209_08715; aspartate aminotransferase: B1209_17920.
  L-Cysteine + [Enzyme]-cysteine <=> [Enzyme]-S-sulfanylcysteine. [Enzyme]-cysteine + L-Cysteine <=> [Enzyme]-S-sulfanylcysteine + L-Alanine (R07460, EC 2.8.1.7). Catalysed by cysteine desulfurase: B1209_06270.
  Taurine <=> Sulfoacetaldehyde. Taurine + 2-Oxoglutarate <=> Sulfoacetaldehyde + L-Glutamate (R01684, EC 2.6.1.55). Catalysed by taurine---2-oxoglutarate transaminase: B1209_19885.
  Sulfoacetaldehyde <=> 2-Hydroxyethanesulfonate. Sulfoacetaldehyde + NADPH + H+ <=> 2-Hydroxyethanesulfonate + NADP+ (R02600, EC 1.1.1.313). Catalysed by sulfoacetaldehyde reductase: B1209_19890.
  Pyruvate <=> (R)-Lactate. (R)-Lactate + Quinone <=> Pyruvate + Hydroquinone (R11591, EC 1.1.5.12). Catalysed by D-lactate dehydrogenase (quinone): B1209_07920.
  Mercaptopyruvate <=> L-Cysteine. L-Cysteine + 2-Oxoglutarate <=> Mercaptopyruvate + Glutamate (R00896, EC 2.6.1.1). Catalysed by aspartate aminotransferase: B1209_08715; aspartate aminotransferase: B1209_17920.
  Methylglyoxal <=> Hydroxyacetone. Methylglyoxal + NADPH + H+ <=> Hydroxyacetone + NADP+ (R02528, EC 1.1.1.-). Catalysed by NADP-dependent alcohol dehydrogenase: B1209_03435.
  Methylglyoxal <=> Hydroxyacetone. Methylglyoxal + NADH + H+ <=> Hydroxyacetone + NAD+ (R10718, EC 1.1.1.-). Catalysed by methylglyoxal reductase: B1209_16025.
  Phosphoenolpyruvate <=> Pyruvate. Nucleoside triphosphate + Pyruvate <=> NDP + Phosphoenolpyruvate (R02320, EC 2.7.1.40). Catalysed by pyruvate kinase: B1209_09360, B1209_10875.
  Oxaloacetate <=> L-Aspartate. L-Aspartate + H2O + Oxygen <=> Oxaloacetate + Ammonia + Hydrogen peroxide (R00357, EC 1.4.3.16). Catalysed by L-aspartate oxidase: B1209_06070.
  L-Threonine O-3-phosphate <=> D-1-Aminopropan-2-ol O-phosphate. L-Threonine O-3-phosphate <=> D-1-Aminopropan-2-ol O-phosphate + CO2 (R06530, EC 4.1.1.81). Catalysed by threonine-phosphate decarboxylase: B1209_04790.
  2-Oxoglutarate <=> Succinyl-CoA. 2-Oxoglutarate + CoA + NAD+ <=> Succinyl-CoA + CO2 + NADH + H+ (R08549, EC 1.2.1.105). Catalysed by 2-oxoglutarate dehydrogenase E1 component: B1209_19030; dihydrolipoyl dehydrogenase: B1209_22575.
  D-Glutamate <=> D-Glutamine. D-Glutamine + H2O <=> D-Glutamate + Ammonia (R01579, EC 3.5.1.2). Catalysed by glutaminase: B1209_13065.
  L-Glutamine <=> D-Glutamine (R00579, EC 5.1.1.10). Catalysed by amino-acid racemase: B1209_04640.
  Succinate semialdehyde <=> 2,4-Dihydroxyhept-2-enedioate. Succinate semialdehyde + Pyruvate <=> 2,4-Dihydroxyhept-2-enedioate (R01647, EC 4.1.2.52). Catalysed by 4-hydroxy-2-oxoheptanedioate aldolase: B1209_19225, B1209_23510.
  2-Hydroxy-2,4-pentadienoate <=> 2-Hydroxy-6-oxonona-2,4-diene-1,9-dioate. 2-Hydroxy-2,4-pentadienoate + Succinate <=> 2-Hydroxy-6-oxonona-2,4-diene-1,9-dioate + H2O (R02603, EC 3.7.1.14). Catalysed by 2-hydroxy-6-oxonona-2,4-dienedioate hydrolase: B1209_10940.
  2-Methylprop-2-enoyl-CoA <=> (S)-3-Hydroxyisobutyryl-CoA. 2-Methylprop-2-enoyl-CoA + H2O <=> (S)-3-Hydroxyisobutyryl-CoA (R04224, EC 4.2.1.17). Catalysed by enoyl-CoA hydratase: B1209_14645; 3-hydroxyacyl-CoA dehydrogenase / enoyl-CoA hydratase / 3-hydroxybutyryl-CoA epimerase: B1209_07010; 3-hydroxyacyl-CoA dehydrogenase / enoyl-CoA hydratase / 3-hydroxybutyryl-CoA epimerase / enoyl-CoA isomerase: B1209_25845.
  (S)-3-Hydroxyisobutyrate <=> (S)-Methylmalonate semialdehyde. (S)-3-Hydroxyisobutyrate + NAD+ <=> (S)-Methylmalonate semialdehyde + NADH + H+ (R05066, EC 1.1.1.31). Catalysed by 3-hydroxyisobutyrate dehydrogenase: B1209_13430.
  (9Z,12Z,15Z)-Octadecatrienoic acid <=> Phosphatidylcholine. Phosphatidylcholine + H2O <=> 1-Acyl-sn-glycero-3-phosphocholine + (9Z,12Z,15Z)-Octadecatrienoic acid (R07859, EC 3.1.1.4). Catalysed by phospholipase A1/A2: B1209_25965.
  (9Z,12Z,15Z)-Octadecatrienoic acid <=> Phosphatidylcholine. Phosphatidylcholine + H2O <=> 2-Acyl-sn-glycero-3-phosphocholine + (9Z,12Z,15Z)-Octadecatrienoic acid (R07860, EC 3.1.1.32). Catalysed by phospholipase A1/A2: B1209_25965.
  D-Phenylalanine <=> Phenylpyruvate. D-Phenylalanine + H2O + Quinone <=> Phenylpyruvate + Ammonia + Hydroquinone (R01374, EC 1.4.5.1). Catalysed by D-amino-acid dehydrogenase: B1209_09735.
  2-Phenylacetamide <=> Phenylacetic acid. 2-Phenylacetamide + H2O <=> Phenylacetic acid + Ammonia (R02540, EC 3.5.1.4). Catalysed by amidase: B1209_04455, B1209_19930, B1209_24140.
  L-Phenylalanine <=> N-Acetyl-L-phenylalanine. Acetyl-CoA + L-Phenylalanine <=> CoA + N-Acetyl-L-phenylalanine (R00693, EC 2.3.1.53). Catalysed by L-phenylalanine/L-methionine N-acetyltransferase: B1209_01625.
  L-Phenylalanine <=> 2-Phenylacetamide. L-Phenylalanine + Oxygen <=> 2-Phenylacetamide + CO2 (R00698, EC 1.11.1.21). Catalysed by catalase-peroxidase: B1209_13610.
  4-Hydroxyphenylacetate <=> 3,4-Dihydroxyphenylacetate. 4-Hydroxyphenylacetate + Oxygen + NADH + H+ <=> 3,4-Dihydroxyphenylacetate + NAD+ + H2O (R02698, EC 1.14.14.9). Catalysed by 4-hydroxyphenylacetate 3-monooxygenase: B1209_23525; flavin reductase (NADH): B1209_23530.
  Mandelonitrile <=> Prunasin. Prunasin + H2O <=> Mandelonitrile + D-Glucose (R02558, EC 3.2.1.21). Catalysed by beta-glucosidase: B1209_07925, B1209_15635.
  Prunasin <=> Amygdalin. Prunasin + D-Glucose <=> Amygdalin + H2O (R02985, EC 3.2.1.21). Catalysed by beta-glucosidase: B1209_07925, B1209_15635.
  Quercetin <=> Isoquercitrin. Isoquercitrin + H2O <=> Quercetin + beta-D-Glucose (R13065, EC 3.2.1.21). Catalysed by beta-glucosidase: B1209_07925, B1209_15635.
  4-Coumaryl alcohol <=> p-Hydroxyphenyl lignin (R04007, EC 1.11.1.21). Catalysed by catalase-peroxidase: B1209_13610.
  Coniferyl alcohol <=> Guaiacyl lignin (R02596, EC 1.11.1.21). Catalysed by catalase-peroxidase: B1209_13610.
  Sinapyl alcohol <=> Syringyl lignin (R03919, EC 1.11.1.21). Catalysed by catalase-peroxidase: B1209_13610.
  Itaconate <=> Itaconyl-CoA. ATP + Itaconate + CoA <=> ADP + Orthophosphate + Itaconyl-CoA (R02404, EC 6.2.1.5). Catalysed by succinyl-CoA synthetase alpha subunit: B1209_19015; succinyl-CoA synthetase beta subunit: B1209_19020.
  Glycerone phosphate <=> Methylglyoxal. Glycerone phosphate <=> Methylglyoxal + Orthophosphate (R01016, EC 4.2.3.3). Catalysed by methylglyoxal synthase: B1209_17775.
  Glycerone phosphate <=> 2-Deoxy-5-keto-D-gluconic acid 6-phosphate. 2-Deoxy-5-keto-D-gluconic acid 6-phosphate <=> 3-Oxopropanoate + Glycerone phosphate (R05378, EC 4.1.2.29). Catalysed by 6-phospho-5-dehydro-2-deoxy-D-gluconate aldolase: B1209_21430.
  2-Deoxy-5-keto-D-gluconic acid 6-phosphate <=> 2-Deoxy-5-keto-D-gluconic acid. 2-Deoxy-5-keto-D-gluconic acid + ATP <=> 2-Deoxy-5-keto-D-gluconic acid 6-phosphate + ADP (R05661, EC 2.7.1.92). Catalysed by 5-dehydro-2-deoxygluconokinase: B1209_24175.
  D-Ribulose 5-phosphate <=> D-Ribulose. ATP + D-Ribulose <=> ADP + D-Ribulose 5-phosphate (R01526, EC 2.7.1.16, 2.7.1.47). Catalysed by L-ribulokinase: B1209_22850; D-ribulokinase: B1209_08060.
  D-Ribulose <=> Ribitol. Ribitol + NAD+ <=> D-Ribulose + NADH + H+ (R01895, EC 1.1.1.56). Catalysed by ribitol 2-dehydrogenase: B1209_08065.
  GTP <=> GMP. GTP + H2O <=> GMP + Diphosphate (R00426, EC 3.6.1.9). Catalysed by nucleoside triphosphate diphosphatase: B1209_05020.
  GTP <=> Guanosine 3'-diphosphate 5'-triphosphate. ATP + GTP <=> AMP + Guanosine 3'-diphosphate 5'-triphosphate (R00429, EC 2.7.6.5). Catalysed by GTP pyrophosphokinase: B1209_05015; GTP diphosphokinase / guanosine-3',5'-bis(diphosphate) 3'-diphosphatase: B1209_00540.
  Guanosine 3'-diphosphate 5'-triphosphate <=> Guanosine 3',5'-bis(diphosphate). Guanosine 3'-diphosphate 5'-triphosphate + H2O <=> Guanosine 3',5'-bis(diphosphate) + Orthophosphate (R03409, EC 3.6.1.11, 3.6.1.40). Catalysed by exopolyphosphatase / guanosine-5'-triphosphate,3'-diphosphate pyrophosphatase: B1209_06425, B1209_26140.
  Guanosine 3',5'-bis(diphosphate) <=> GDP. Guanosine 3',5'-bis(diphosphate) + H2O <=> GDP + Diphosphate (R00336, EC 3.1.7.2). Catalysed by GTP diphosphokinase / guanosine-3',5'-bis(diphosphate) 3'-diphosphatase: B1209_00540.
  GDP <=> GTP. GTP + Pyruvate <=> GDP + Phosphoenolpyruvate (R00430, EC 2.7.1.40). Catalysed by pyruvate kinase: B1209_09360, B1209_10875.
  GTP <=> 3',5'-Cyclic GMP. GTP <=> 3',5'-Cyclic GMP + Diphosphate (R00434, EC 4.6.1.1). Catalysed by adenylate cyclase, class 1: B1209_26020.
  GMP <=> Guanosine. ATP + Guanosine <=> ADP + GMP (R01228, EC 2.7.1.73). Catalysed by inosine kinase: B1209_20860.
  Guanine <=> GMP. GMP + Diphosphate <=> Guanine + 5-Phospho-alpha-D-ribose 1-diphosphate (R01229, EC 2.4.2.22, 2.4.2.8). Catalysed by hypoxanthine phosphoribosyltransferase: B1209_22500; xanthine phosphoribosyltransferase: B1209_21870.
  Xanthine <=> Xanthosine 5'-phosphate. Xanthosine 5'-phosphate + Diphosphate <=> Xanthine + 5-Phospho-alpha-D-ribose 1-diphosphate (R02142, EC 2.4.2.22, 2.4.2.8). Catalysed by hypoxanthine phosphoribosyltransferase: B1209_22500; xanthine phosphoribosyltransferase: B1209_21870.
  Xanthosine 5'-phosphate <=> Xanthosine. Xanthosine 5'-phosphate + H2O <=> Xanthosine + Orthophosphate (R02719, EC 3.1.3.5). Catalysed by 5'-nucleotidase: B1209_19290; 5'/3'-nucleotidase: B1209_05120, B1209_23840.
  Xanthosine <=> Xanthine. Xanthosine + Orthophosphate <=> Xanthine + alpha-D-Ribose 1-phosphate (R02297, EC 2.4.2.1). Catalysed by purine-nucleoside phosphorylase: B1209_23260.
  dGTP <=> dGMP. dGTP + H2O <=> dGMP + Diphosphate (R01855, EC 3.6.1.-). Catalysed by XTP/dITP diphosphohydrolase: B1209_03775.
  dGTP <=> Deoxyguanosine. dGTP + H2O <=> Deoxyguanosine + Triphosphate (R01856, EC 3.1.5.1). Catalysed by dGTPase: B1209_22265, B1209_24050.
  Deoxyguanosine <=> dGMP. dGMP + H2O <=> Deoxyguanosine + Orthophosphate (R01968, EC 3.1.3.5, 3.1.3.89). Catalysed by 5'-nucleotidase: B1209_19290; 5'/3'-nucleotidase: B1209_05120, B1209_23840; 5'-deoxynucleotidase: B1209_07285.
  Deoxyguanosine <=> Guanine. Deoxyguanosine + Orthophosphate <=> Guanine + 2-Deoxy-D-ribose 1-phosphate (R01969, EC 2.4.2.1). Catalysed by purine-nucleoside phosphorylase: B1209_23260.
  GTP <=> dGTP. GTP + Formate <=> dGTP + CO2 + H2O (R11633, EC 1.1.98.6). Catalysed by ribonucleoside-triphosphate reductase (formate): B1209_24305.
  Dihydrofolate <=> Folate. Dihydrofolate + NAD+ <=> Folate + NADH + H+ (R02235, EC 1.5.1.3). Catalysed by dihydrofolate reductase: folA.
  Folate <=> Tetrahydrofolate. Tetrahydrofolate + 2 NAD+ <=> Folate + 2 NADH + 2 H+ (R00937, EC 1.5.1.3). Catalysed by dihydrofolate reductase: folA.
  Tetrahydrofolate <=> 10-Formyltetrahydrofolate. L-Methionyl-tRNA + 10-Formyltetrahydrofolate <=> Tetrahydrofolate + N-Formylmethionyl-tRNA (R03940, EC 2.1.2.9). Catalysed by methionyl-tRNA formyltransferase: B1209_02240.
  Tetrahydrofolate <=> 5,10-Methenyltetrahydrofolate. 5'-Phosphoribosylglycinamide + 5,10-Methenyltetrahydrofolate + H2O <=> 5'-Phosphoribosyl-N-formylglycinamide + Tetrahydrofolate (R04326, EC 2.1.2.2). Catalysed by phosphoribosylglycinamide formyltransferase 1: B1209_06435.
  Folate <=> Tetrahydrofolate. Tetrahydrofolate + 2 NADP+ <=> Folate + 2 NADPH + 2 H+ (R00940, EC 1.5.1.3). Catalysed by dihydrofolate reductase: folA.
  Dihydrofolate <=> Folate. Dihydrofolate + NADP+ <=> Folate + NADPH + H+ (R02236, EC 1.5.1.3). Catalysed by dihydrofolate reductase: folA.
  Thiosulfate <=> Sulfite. Thiosulfate + Cyanide ion <=> Sulfite + Thiocyanate (R01931, EC 2.8.1.1). Catalysed by thiosulfate/3-mercaptopyruvate sulfurtransferase: B1209_06315; thiosulfate sulfurtransferase: B1209_01700; thiosulfate sulfurtransferase: B1209_23885.
  P1,P4-Bis(5'-adenosyl)tetraphosphate <=> ADP. P1,P4-Bis(5'-adenosyl)tetraphosphate + H2O <=> 2 ADP (R00125, EC 3.6.1.41). Catalysed by bis(5'-nucleosyl)-tetraphosphatase (symmetrical): B1209_22940.
  AMP <=> Adenine. AMP + H2O <=> Adenine + D-Ribose 5-phosphate (R00182, EC 3.2.2.4). Catalysed by AMP nucleosidase: B1209_08780; pyrimidine/purine-5'-nucleotide nucleosidase: B1209_04955.
  Adenosine <=> Adenine. Adenosine + Orthophosphate <=> Adenine + alpha-D-Ribose 1-phosphate (R01561, EC 2.4.2.1). Catalysed by purine-nucleoside phosphorylase: B1209_23260; purine-nucleoside/S-methyl-5'-thioadenosine phosphorylase / adenosine deaminase: B1209_05985, B1209_10965.
  AMP <=> Adenine. AMP + Diphosphate <=> Adenine + 5-Phospho-alpha-D-ribose 1-diphosphate (R00190, EC 2.4.2.7). Catalysed by adenine phosphoribosyltransferase: B1209_20895.
  ATP <=> AMP. ATP + H2O <=> AMP + Diphosphate (R00087, EC 3.6.1.9). Catalysed by nucleoside triphosphate diphosphatase: B1209_05020.
  ATP <=> 3',5'-Cyclic AMP. ATP <=> 3',5'-Cyclic AMP + Diphosphate (R00089, EC 4.6.1.1). Catalysed by adenylate cyclase, class 1: B1209_26020.
  3',5'-Cyclic AMP <=> AMP. 3',5'-Cyclic AMP + H2O <=> AMP (R00191, EC 3.1.4.53). Catalysed by 3',5'-cyclic-AMP phosphodiesterase: B1209_24125.
  dATP <=> dADP. dATP + Pyruvate <=> dADP + Phosphoenolpyruvate (R01138, EC 2.7.1.40). Catalysed by pyruvate kinase: B1209_09360, B1209_10875.
  dADP <=> dAMP. ATP + dAMP <=> ADP + dADP (R01547, EC 2.7.4.3). Catalysed by adenylate kinase: B1209_20870.
  dAMP <=> Deoxyadenosine. dAMP + H2O <=> Deoxyadenosine + Orthophosphate (R02088, EC 3.1.3.5, 3.1.3.89). Catalysed by 5'-nucleotidase: B1209_19290; 5'/3'-nucleotidase: B1209_05120, B1209_23840; 5'-deoxynucleotidase: B1209_07285.
  Deoxyadenosine <=> Deoxyinosine. Deoxyadenosine + H2O <=> Deoxyinosine + Ammonia (R02556, EC 3.5.4.4). Catalysed by adenosine deaminase: B1209_11795.
  Deoxyadenosine <=> Adenine. Deoxyadenosine + Orthophosphate <=> Adenine + 2-Deoxy-D-ribose 1-phosphate (R02557, EC 2.4.2.1). Catalysed by purine-nucleoside phosphorylase: B1209_23260.
  ATP <=> dATP. ATP + Formate <=> dATP + CO2 + H2O (R11634, EC 1.1.98.6). Catalysed by ribonucleoside-triphosphate reductase (formate): B1209_24305.
  Methanesulfonic acid <=> Sulfite. Methanesulfonic acid + Reduced FMN + Oxygen <=> FMN + Sulfite + H2O + Formaldehyde (R10206, EC 1.14.14.34, 1.14.14.5). Catalysed by FMN reductase: B1209_17875; alkanesulfonate monooxygenase: B1209_04900, B1209_10985, B1209_17885.
  Dimethyl sulfide <=> Dimethyl sulfoxide. Dimethyl sulfide + Menaquinone + H2O <=> Dimethyl sulfoxide + Menaquinol (R09501, EC 1.8.5.3). Catalysed by anaerobic dimethyl sulfoxide reductase subunit A: B1209_18070; anaerobic dimethyl sulfoxide reductase subunit B: B1209_18065; anaerobic dimethyl sulfoxide reductase subunit C: B1209_18060.
  L-Methionine <=> L-Methionine S-oxide. L-Methionine + Thioredoxin disulfide + H2O <=> L-Methionine S-oxide + Thioredoxin (R02025, EC 1.8.4.14). Catalysed by L-methionine (R)-S-oxide reductase: B1209_09475.
  Cob(I)yrinate a,c diamide <=> Adenosyl cobyrinate a,c diamide. Cob(I)yrinate a,c diamide + ATP <=> Adenosyl cobyrinate a,c diamide + Triphosphate (R05220, EC 2.5.1.17). Catalysed by cob(I)alamin adenosyltransferase: B1209_15625.
  1-(5'-Phosphoribosyl)-5-amino-4-imidazolecarboxamide <=> 5-Amino-4-imidazolecarboxyamide. 1-(5'-Phosphoribosyl)-5-amino-4-imidazolecarboxamide + Diphosphate <=> 5-Amino-4-imidazolecarboxyamide + 5-Phospho-alpha-D-ribose 1-diphosphate (R04378, EC 2.4.2.7). Catalysed by adenine phosphoribosyltransferase: B1209_20895.
  IMP <=> Inosine. ATP + Inosine <=> ADP + IMP (R01131, EC 2.7.1.73). Catalysed by inosine kinase: B1209_20860.
  Hypoxanthine <=> Adenine. Adenine + H2O <=> Hypoxanthine + Ammonia (R01244, EC 3.5.4.2). Catalysed by adenine deaminase: B1209_08005.
  Hypoxanthine <=> Deoxyinosine. Deoxyinosine + Orthophosphate <=> Hypoxanthine + 2-Deoxy-D-ribose 1-phosphate (R02748, EC 2.4.2.1). Catalysed by purine-nucleoside phosphorylase: B1209_23260.
  IMP <=> Hypoxanthine. IMP + Diphosphate <=> Hypoxanthine + 5-Phospho-alpha-D-ribose 1-diphosphate (R01132, EC 2.4.2.8). Catalysed by hypoxanthine phosphoribosyltransferase: B1209_22500.
  IMP <=> GMP. IMP + Ammonia + NADP+ <=> GMP + NADPH + H+ (R01134, EC 1.7.1.7). Catalysed by GMP reductase: B1209_22645.
  Dimethylallyl diphosphate <=> tRNA containing 6-isopentenyladenosine. Dimethylallyl diphosphate + tRNA adenine <=> Diphosphate + tRNA containing 6-isopentenyladenosine (R01122, EC 2.5.1.75). Catalysed by tRNA dimethylallyltransferase: B1209_24700.
  3-Methyl-2-oxobutanoic acid <=> L-Valine. L-Valine + Pyruvate <=> 3-Methyl-2-oxobutanoic acid + L-Alanine (R01215, EC 2.6.1.66). Catalysed by valine--pyruvate aminotransferase: B1209_00830; alanine-synthesizing transaminase: B1209_07290.
  2-Oxobutanoate <=> Propanoyl-CoA. 2-Oxobutanoate + CoA <=> Propanoyl-CoA + Formate (R06987, EC 2.3.1.54). Catalysed by formate C-acetyltransferase: B1209_09940, B1209_18045.
  alpha-D-Glucose <=> D-Fructose (R00878, EC 5.3.1.5). Catalysed by xylose isomerase: B1209_00870, B1209_08890, B1209_23925.
  D-Fructose <=> D-Fructose 6-phosphate. ATP + D-Fructose <=> ADP + D-Fructose 6-phosphate (R00760, EC 2.7.1.4). Catalysed by fructokinase: B1209_20175, B1209_21495.
  D-Fructose 1-phosphate <=> Glycerone phosphate. D-Fructose 1-phosphate <=> Glycerone phosphate + D-Glyceraldehyde (R02568, EC 4.1.2.13). Catalysed by fructose-bisphosphate aldolase, class II: B1209_03985, B1209_26595; fructose-bisphosphate aldolase, class I: B1209_08050.
  D-Fructose 1-phosphate <=> D-Fructose 1,6-bisphosphate. ATP + D-Fructose 1-phosphate <=> ADP + D-Fructose 1,6-bisphosphate (R13203, EC 2.7.1.56). Catalysed by 1-phosphofructokinase: B1209_07735.
  D-Mannose <=> D-Mannose 6-phosphate. Protein N(pi)-phospho-L-histidine + D-Mannose <=> Protein histidine + D-Mannose 6-phosphate (R02630, EC 2.7.1.191). Catalysed by mannose PTS system EIIA component: B1209_23025; mannose PTS system EIIAB component: B1209_09570; mannose PTS system EIIC component: B1209_09565, B1209_23035; mannose PTS system EIID component: B1209_09560.
  D-Fructose <=> D-Fructose 1-phosphate. Protein N(pi)-phospho-L-histidine + D-Fructose <=> Protein histidine + D-Fructose 1-phosphate (R03232, EC 2.7.1.202). Catalysed by fructose PTS system EIIBC or EIIC component: B1209_07740.
  alpha-D-Glucose <=> beta-D-Glucose (R01602, EC 5.1.3.3). Catalysed by aldose 1-epimerase: B1209_06230, galM.
  beta-D-Glucose <=> beta-D-Glucose 6-phosphate. ATP + beta-D-Glucose <=> ADP + beta-D-Glucose 6-phosphate (R01600, EC 2.7.1.2). Catalysed by glucokinase: B1209_06830.
  alpha-D-Glucose 6-phosphate <=> alpha-D-Glucose. Protein N(pi)-phospho-L-histidine + D-Glucose <=> Protein histidine + alpha-D-Glucose 6-phosphate (R02738, EC 2.7.1.199). Catalysed by sugar PTS system EIIA component: B1209_06675; glucose PTS system EIICB or EIICBA component: B1209_16750; maltose/glucose PTS system EIICB component: B1209_11840.
  CTP <=> CMP. CTP + H2O <=> CMP + Diphosphate (R00515, EC 3.6.1.65, 3.6.1.9, 3.6.1.-). Catalysed by nucleoside triphosphate diphosphatase: B1209_05020; nucleoside triphosphate pyrophosphatase: B1209_02400; (d)CTP diphosphatase: B1209_15960.
  CMP <=> Cytosine. CMP + H2O <=> Cytosine + D-Ribose 5-phosphate (R00510, EC 3.2.2.10). Catalysed by pyrimidine/purine-5'-nucleotide nucleosidase: B1209_04955.
  CMP <=> Cytidine. CMP + H2O <=> Cytidine + Orthophosphate (R00511, EC 3.1.3.5, 3.1.3.-). Catalysed by 5'-nucleotidase: B1209_19290; 5'/3'-nucleotidase: B1209_05120, B1209_23840; pyrimidine 5'-nucleotidase: B1209_23305.
  Cytidine <=> Uridine. Cytidine + H2O <=> Uridine + Ammonia (R01878, EC 3.5.4.5). Catalysed by cytidine deaminase: B1209_07835.
